Selenoamino acid metabolism in Lactobacillus delbrueckii subsp bulgaricus ND02
Subsystem of AGORA2 Lactobacillus delbrueckii subsp bulgaricus ND02, a genome-scale metabolic model of Lactobacillus delbrueckii subsp bulgaricus ND02, version 2.01. It holds 3 reactions and 4 genes.
Reactions are grouped by the subsystem they have in other AGORA2 strains.

1. Cystathionine Gamma-Lyase (HMR_7137), EC 4.4.1.1
   H2O + selenomethionine <=> 2-Oxobutanoate + Methaneselenol + Ammonium  (cytoplasm)
   Genes: 767455.3.1280.peg or 767455.3.1371.peg

2. Se-Adenosylselenohomocysteine Hydrolase (SEAHCYSHYD), EC 3.3.1.1
   H2O + Se-Adenosylselenohomocysteine => Adenosine + Selenohomocysteine  (cytoplasm)
   Genes: WP_013439067.1

3. Selanocystathionine Beta-Synthase (SELCYSTS), EC 4.2.1.22
   Selenohomocysteine + L-serine => H2O + Selenocystathionine  (cytoplasm)
   Genes: LDBND_RS06370

Genes: 767455.3.1280.peg, 767455.3.1371.peg, WP_013439067.1, LDBND_RS06370